# Cardiolipin Biosynthesis CL(10:0/13:0/24:0/i-24:0) (SMP0177166, PW178858)

Organism: Homo sapiens
Category: Metabolite Pathway / Metabolic

## Description
Cardiolipin (CL) is an important component of the inner mitochondrial membrane where it constitutes about 20% of the total lipid composition. It is essential for the optimal function of numerous enzymes that are involved in mitochondrial energy metabolism (Wikipedia). Cardiolipin biosynthesis occurs mainly in the mitochondria, but there also exists an alternative synthesis route for CDP-diacylglycerol that takes place in the endoplasmic reticulum. This second route may supplement this pathway. All membrane-localized enzymes are coloured dark green in the image. First, dihydroxyacetone phosphate (or glycerone phosphate) from glycolysis is used by the cytosolic enzyme glycerol-3-phosphate dehydrogenase [NAD(+)] to synthesize sn-glycerol 3-phosphate. Second, the mitochondrial outer membrane enzyme glycerol-3-phosphate acyltransferase esterifies an acyl-group to the sn-1 position of sn-glycerol 3-phosphate to form 1-acyl-sn-glycerol 3-phosphate (lysophosphatidic acid or LPA). Third, the enzyme 1-acyl-sn-glycerol-3-phosphate acyltransferase converts LPA into phosphatidic acid (PA or 1,2-diacyl-sn-glycerol 3-phosphate) by esterifying an acyl-group to the sn-2 position of the glycerol backbone. PA is then transferred to the inner mitochondrial membrane to continue cardiolipin synthesis. Fourth, magnesium-dependent phosphatidate cytidylyltransferase catalyzes the conversion of PA into CDP-diacylglycerol. Fifth, CDP-diacylglycerol--glycerol-3-phosphate 3-phosphatidyltransferase synthesizes phosphatidylglycerophosphate (PGP). Sixth, phosphatidylglycerophosphatase and protein-tyrosine phosphatase dephosphorylates PGP to form phosphatidylglycerol (PG). Last, cardiolipin synthase catalyzes the synthesis of cardiolipin by transferring a phosphatidyl group from a second CDP-diacylglycerol to PG. It requires a divalent metal cation cofactor.

## References
PMID 16678169, PMID 21173190, PMID 22409430, PMID 18238778, PMID 16460752, PMID 24549054, PMID 7772607, PMID 14702039, PMID 17974005